Pathway: Fatty acid degradation - Erwinia sp. Ejp617
KEGG pathway erj00071
Organism: Erwinia sp. Ejp617 (Prokaryotes > Bacteria > Enterobacteria > Erwinia)
Derived from the reference map by orthology, which does not show that the pathway is active here.
Class: Metabolism > Lipid metabolism

[beta-Oxidation (module M00087, complete in this genome)]
(1) Palmitoyl-CoA => trans-Hexadec-2-enoyl-CoA. Palmitoyl-CoA + FAD <=> trans-Hexadec-2-enoyl-CoA + FADH2 (R01279, EC 1.3.99.-). Catalysed by acyl-CoA dehydrogenase: fadE (EJP617_20080).
(2) trans-Hexadec-2-enoyl-CoA <=> (S)-3-Hydroxyhexadecanoyl-CoA. (S)-3-Hydroxyhexadecanoyl-CoA <=> trans-Hexadec-2-enoyl-CoA + H2O (R04738, EC 4.2.1.17). Catalysed by 3-hydroxyacyl-CoA dehydrogenase / enoyl-CoA hydratase / 3-hydroxybutyryl-CoA epimerase: fadJ (EJP617_34880); 3-hydroxyacyl-CoA dehydrogenase / enoyl-CoA hydratase / 3-hydroxybutyryl-CoA epimerase / enoyl-CoA isomerase: fadB (EJP617_14310).
(3) (S)-3-Hydroxyhexadecanoyl-CoA <=> 3-Oxopalmitoyl-CoA. (S)-3-Hydroxyhexadecanoyl-CoA + NAD+ <=> 3-Oxopalmitoyl-CoA + NADH + H+ (R04737, EC 1.1.1.35). Catalysed by 3-hydroxyacyl-CoA dehydrogenase / enoyl-CoA hydratase / 3-hydroxybutyryl-CoA epimerase: fadJ; 3-hydroxyacyl-CoA dehydrogenase / enoyl-CoA hydratase / 3-hydroxybutyryl-CoA epimerase / enoyl-CoA isomerase: fadB.
(4) 3-Oxopalmitoyl-CoA <=> Tetradecanoyl-CoA + Acetyl-CoA. Tetradecanoyl-CoA + Acetyl-CoA <=> CoA + 3-Oxopalmitoyl-CoA (R03991, EC 2.3.1.16). Catalysed by acetyl-CoA acyltransferase: fadA (EJP617_14300), fadI (EJP617_34890).
(5) Tetradecanoyl-CoA => trans-Tetradec-2-enoyl-CoA. Tetradecanoyl-CoA + FAD <=> trans-Tetradec-2-enoyl-CoA + FADH2 (R03990, EC 1.3.99.-). Catalysed by acyl-CoA dehydrogenase: fadE.
(6) trans-Tetradec-2-enoyl-CoA <=> (S)-3-Hydroxytetradecanoyl-CoA. (S)-3-Hydroxytetradecanoyl-CoA <=> trans-Tetradec-2-enoyl-CoA + H2O (R04740, EC 4.2.1.17). Catalysed by 3-hydroxyacyl-CoA dehydrogenase / enoyl-CoA hydratase / 3-hydroxybutyryl-CoA epimerase: fadJ; 3-hydroxyacyl-CoA dehydrogenase / enoyl-CoA hydratase / 3-hydroxybutyryl-CoA epimerase / enoyl-CoA isomerase: fadB.
(7) (S)-3-Hydroxytetradecanoyl-CoA <=> 3-Oxotetradecanoyl-CoA. (S)-3-Hydroxytetradecanoyl-CoA + NAD+ <=> 3-Oxotetradecanoyl-CoA + NADH (R04739, EC 1.1.1.35). Catalysed by 3-hydroxyacyl-CoA dehydrogenase / enoyl-CoA hydratase / 3-hydroxybutyryl-CoA epimerase: fadJ; 3-hydroxyacyl-CoA dehydrogenase / enoyl-CoA hydratase / 3-hydroxybutyryl-CoA epimerase / enoyl-CoA isomerase: fadB.
(8) 3-Oxotetradecanoyl-CoA <=> Lauroyl-CoA + Acetyl-CoA. Lauroyl-CoA + Acetyl-CoA <=> CoA + 3-Oxotetradecanoyl-CoA (R03858, EC 2.3.1.16). Catalysed by acetyl-CoA acyltransferase: fadA, fadI.
(9) Lauroyl-CoA => 2-trans-Dodecenoyl-CoA. Lauroyl-CoA + FAD <=> 2-trans-Dodecenoyl-CoA + FADH2 (R03857, EC 1.3.99.-). Catalysed by acyl-CoA dehydrogenase: fadE.
(10) 2-trans-Dodecenoyl-CoA <=> (S)-3-Hydroxydodecanoyl-CoA. (S)-3-Hydroxydodecanoyl-CoA <=> 2-trans-Dodecenoyl-CoA + H2O (R04170, EC 4.2.1.17). Catalysed by 3-hydroxyacyl-CoA dehydrogenase / enoyl-CoA hydratase / 3-hydroxybutyryl-CoA epimerase: fadJ; 3-hydroxyacyl-CoA dehydrogenase / enoyl-CoA hydratase / 3-hydroxybutyryl-CoA epimerase / enoyl-CoA isomerase: fadB.
(11) (S)-3-Hydroxydodecanoyl-CoA <=> 3-Oxododecanoyl-CoA. (S)-3-Hydroxydodecanoyl-CoA + NAD+ <=> 3-Oxododecanoyl-CoA + NADH + H+ (R04741, EC 1.1.1.35). Catalysed by 3-hydroxyacyl-CoA dehydrogenase / enoyl-CoA hydratase / 3-hydroxybutyryl-CoA epimerase: fadJ; 3-hydroxyacyl-CoA dehydrogenase / enoyl-CoA hydratase / 3-hydroxybutyryl-CoA epimerase / enoyl-CoA isomerase: fadB.
(12) 3-Oxododecanoyl-CoA <=> Decanoyl-CoA + Acetyl-CoA. Decanoyl-CoA + Acetyl-CoA <=> CoA + 3-Oxododecanoyl-CoA (R04742, EC 2.3.1.16). Catalysed by acetyl-CoA acyltransferase: fadA, fadI.
(13) Decanoyl-CoA => trans-Dec-2-enoyl-CoA. Decanoyl-CoA + FAD <=> trans-Dec-2-enoyl-CoA + FADH2 (R04754, EC 1.3.99.-). Catalysed by acyl-CoA dehydrogenase: fadE.
(14) trans-Dec-2-enoyl-CoA <=> (S)-Hydroxydecanoyl-CoA. (S)-Hydroxydecanoyl-CoA <=> trans-Dec-2-enoyl-CoA + H2O (R04744, EC 4.2.1.17). Catalysed by 3-hydroxyacyl-CoA dehydrogenase / enoyl-CoA hydratase / 3-hydroxybutyryl-CoA epimerase: fadJ; 3-hydroxyacyl-CoA dehydrogenase / enoyl-CoA hydratase / 3-hydroxybutyryl-CoA epimerase / enoyl-CoA isomerase: fadB.
(15) (S)-Hydroxydecanoyl-CoA <=> 3-Oxodecanoyl-CoA. Reaction R04743. No gene is listed for this step.
(16) 3-Oxodecanoyl-CoA <=> Octanoyl-CoA + Acetyl-CoA. Octanoyl-CoA + Acetyl-CoA <=> CoA + 3-Oxodecanoyl-CoA (R03778, EC 2.3.1.16). Catalysed by acetyl-CoA acyltransferase: fadA, fadI.
(17) Octanoyl-CoA => trans-Oct-2-enoyl-CoA. Octanoyl-CoA + FAD <=> trans-Oct-2-enoyl-CoA + FADH2 (R03777, EC 1.3.99.-). Catalysed by acyl-CoA dehydrogenase: fadE.
(18) trans-Oct-2-enoyl-CoA <=> (S)-3-Hydroxyoctanoyl-CoA. (S)-3-Hydroxyoctanoyl-CoA <=> trans-Oct-2-enoyl-CoA + H2O (R04746, EC 4.2.1.17). Catalysed by 3-hydroxyacyl-CoA dehydrogenase / enoyl-CoA hydratase / 3-hydroxybutyryl-CoA epimerase: fadJ; 3-hydroxyacyl-CoA dehydrogenase / enoyl-CoA hydratase / 3-hydroxybutyryl-CoA epimerase / enoyl-CoA isomerase: fadB.
(19) (S)-3-Hydroxyoctanoyl-CoA <=> 3-Oxooctanoyl-CoA. (S)-3-Hydroxyoctanoyl-CoA + NAD+ <=> 3-Oxooctanoyl-CoA + NADH + H+ (R04745, EC 1.1.1.35). Catalysed by 3-hydroxyacyl-CoA dehydrogenase / enoyl-CoA hydratase / 3-hydroxybutyryl-CoA epimerase: fadJ; 3-hydroxyacyl-CoA dehydrogenase / enoyl-CoA hydratase / 3-hydroxybutyryl-CoA epimerase / enoyl-CoA isomerase: fadB.
(20) 3-Oxooctanoyl-CoA <=> Hexanoyl-CoA + Acetyl-CoA. Hexanoyl-CoA + Acetyl-CoA <=> CoA + 3-Oxooctanoyl-CoA (R04747, EC 2.3.1.16). Catalysed by acetyl-CoA acyltransferase: fadA, fadI.
(21) Hexanoyl-CoA => trans-Hex-2-enoyl-CoA. Hexanoyl-CoA + FAD <=> trans-Hex-2-enoyl-CoA + FADH2 (R04751, EC 1.3.99.-). Catalysed by acyl-CoA dehydrogenase: fadE.
(22) trans-Hex-2-enoyl-CoA <=> (S)-Hydroxyhexanoyl-CoA. (S)-Hydroxyhexanoyl-CoA <=> trans-Hex-2-enoyl-CoA + H2O (R04749, EC 4.2.1.17). Catalysed by 3-hydroxyacyl-CoA dehydrogenase / enoyl-CoA hydratase / 3-hydroxybutyryl-CoA epimerase: fadJ; 3-hydroxyacyl-CoA dehydrogenase / enoyl-CoA hydratase / 3-hydroxybutyryl-CoA epimerase / enoyl-CoA isomerase: fadB.
(23) (S)-Hydroxyhexanoyl-CoA <=> 3-Oxohexanoyl-CoA. (S)-Hydroxyhexanoyl-CoA + NAD+ <=> 3-Oxohexanoyl-CoA + NADH + H+ (R04748, EC 1.1.1.35). Catalysed by 3-hydroxyacyl-CoA dehydrogenase / enoyl-CoA hydratase / 3-hydroxybutyryl-CoA epimerase: fadJ; 3-hydroxyacyl-CoA dehydrogenase / enoyl-CoA hydratase / 3-hydroxybutyryl-CoA epimerase / enoyl-CoA isomerase: fadB.
(24) 3-Oxohexanoyl-CoA <=> Butanoyl-CoA + Acetyl-CoA. Acetyl-CoA + Butanoyl-CoA <=> CoA + 3-Oxohexanoyl-CoA (R01177, EC 2.3.1.16, 2.3.1.9). Catalysed by acetyl-CoA C-acetyltransferase: vraB (EJP617_02970); acetyl-CoA acyltransferase: fadA, fadI.
(25) Butanoyl-CoA => Crotonoyl-CoA. Butanoyl-CoA + FAD <=> FADH2 + Crotonoyl-CoA (R01175, EC 1.3.99.-). Catalysed by acyl-CoA dehydrogenase: fadE.
(26) Crotonoyl-CoA <=> (S)-3-Hydroxybutanoyl-CoA. (S)-3-Hydroxybutanoyl-CoA <=> Crotonoyl-CoA + H2O (R03026, EC 4.2.1.17). Catalysed by 3-hydroxyacyl-CoA dehydrogenase / enoyl-CoA hydratase / 3-hydroxybutyryl-CoA epimerase: fadJ; 3-hydroxyacyl-CoA dehydrogenase / enoyl-CoA hydratase / 3-hydroxybutyryl-CoA epimerase / enoyl-CoA isomerase: fadB.
(27) (S)-3-Hydroxybutanoyl-CoA <=> Acetoacetyl-CoA. (S)-3-Hydroxybutanoyl-CoA + NAD+ <=> Acetoacetyl-CoA + NADH + H+ (R01975, EC 1.1.1.35). Catalysed by 3-hydroxyacyl-CoA dehydrogenase / enoyl-CoA hydratase / 3-hydroxybutyryl-CoA epimerase: fadJ; 3-hydroxyacyl-CoA dehydrogenase / enoyl-CoA hydratase / 3-hydroxybutyryl-CoA epimerase / enoyl-CoA isomerase: fadB.
(28) Acetoacetyl-CoA <=> Acetyl-CoA. 2 Acetyl-CoA <=> CoA + Acetoacetyl-CoA (R00238, EC 2.3.1.16, 2.3.1.9). Catalysed by acetyl-CoA C-acetyltransferase: vraB; acetyl-CoA acyltransferase: fadA, fadI.

[Further reactions]
Hexadecanoic acid <=> Palmitoyl-CoA. ATP + Hexadecanoic acid + CoA <=> AMP + Palmitoyl-CoA + Diphosphate (R01280, EC 6.2.1.3). Catalysed by long-chain-fatty-acid---CoA ligase: fadD (EJP617_30870).
(S)-3-Hydroxybutanoyl-CoA <=> (R)-3-Hydroxybutanoyl-CoA (R03276, EC 5.1.2.3). Catalysed by 3-hydroxyacyl-CoA dehydrogenase / enoyl-CoA hydratase / 3-hydroxybutyryl-CoA epimerase: fadJ; 3-hydroxyacyl-CoA dehydrogenase / enoyl-CoA hydratase / 3-hydroxybutyryl-CoA epimerase / enoyl-CoA isomerase: fadB.
Acyl-carrier protein + Long-chain fatty acid <=> Long-chain acyl-[acyl-carrier protein]. ATP + Long-chain fatty acid + Acyl-carrier protein <=> AMP + Diphosphate + Long-chain acyl-[acyl-carrier protein] (R01406, EC 6.2.1.20). Catalysed by acyl-[acyl-carrier-protein]-phospholipid O-acyltransferase / long-chain-fatty-acid--[acyl-carrier-protein] ligase: aas (EJP617_18510).
cis,cis-3,6-Dodecadienoyl-CoA <=> trans,cis-Lauro-2,6-dienoyl-CoA (R04756, EC 5.3.3.8). Catalysed by 3-hydroxyacyl-CoA dehydrogenase / enoyl-CoA hydratase / 3-hydroxybutyryl-CoA epimerase / enoyl-CoA isomerase: fadB.
Primary alcohol <=> Aldehyde. Primary alcohol + NAD+ <=> Aldehyde + NADH + H+ (R00623, EC 1.1.1.1). Catalysed by S-(hydroxymethyl)glutathione dehydrogenase / alcohol dehydrogenase: adhC (EJP617_33510); alcohol dehydrogenase, propanol-preferring: adhP (EJP617_21800).

[Modules complete in this genome]
beta-Oxidation, acyl-CoA synthesis (M00086)
beta-Oxidation (M00087)
